Glycolysis/gluconeogenesis in Streptococcus agalactiae GB00202
Subsystem of AGORA2 Streptococcus agalactiae GB00202, a genome-scale metabolic model of Streptococcus agalactiae GB00202, version 2.01. It holds 34 reactions and 47 genes.

reaction | equation | compartment | EC | gene rule | PMID
6-phospho-beta-glucosidase | H2O + Salicin 6-phosphate -> 2-(Hydroxymethyl)phenol + D-Glucose 6-phosphate | cytosol | 3.2.1.86 | SAG0315_RS116095 or SAG0315_RS112535 or WP_000215675.1 or WP_000989485.1 | -
alpha-D-Glucose 6-phosphate ketol-isomerase | D-Glucose 6-phosphate <-> beta-D-glucose 6-phosphate | cytosol | 5.3.1.9 | QOR44_RS02235 or SAG0315_RS119530 | -
beta-D-Glucose 6-phosphate ketol-isomerase | beta-D-glucose 6-phosphate <-> D-Fructose 6-phosphate | cytosol | 5.3.1.9 | SAG0315_RS119530 or QOR44_RS02235 | -
Phosphofructokinase | ATP + D-Fructose 6-phosphate -> ADP + D-Fructose 1,6-bisphosphate + H+ | cytosol | 2.7.1.11 | 1154906.3.1519_22.peg | -
Fructose-Bisphosphate Aldolase | D-Fructose 1,6-bisphosphate <-> Dihydroxyacetone phosphate + Glyceraldehyde 3-phosphate | cytosol | 4.1.2.13 | 1154906.3.1133_5.peg | -
Triose-Phosphate Isomerase | Dihydroxyacetone phosphate <-> Glyceraldehyde 3-phosphate | cytosol | 5.3.1.1 | 1154906.3.1667_45.peg | -
glyceraldehyde-3-phosphate dehydrogenase (NADP+) irreversible | Glyceraldehyde 3-phosphate + H2O + NADP+ -> 3-Phospho-D-glycerate + 2 H+ + NADPH | cytosol | - | SAG0315_RS112685 | -
Phosphoglycerate Kinase | 3-Phospho-D-glycerate + ATP <-> 3-Phospho-D-glyceroyl phosphate + ADP | cytosol | 2.7.2.3 | 1154906.3.1324_30.peg | -
Glyceraldehyde-3-Phosphate Dehydrogenase | Glyceraldehyde 3-phosphate + NAD+ + phosphate <-> 3-Phospho-D-glyceroyl phosphate + H+ + NADH | cytosol | 1.2.1.12, 1.2.1.59 | - | -
D-Glyceraldehyde-3-phosphate:NADP+ oxidoreductase(phosphorylating) | Glyceraldehyde 3-phosphate + NADP+ + phosphate <-> 3-Phospho-D-glyceroyl phosphate + H+ + NADPH | cytosol | 1.2.1.13, 1.2.1.59 | 1154906.3.1609_12.peg | -
Phosphoglycerate Mutase | D-Glycerate 2-phosphate <-> 3-Phospho-D-glycerate | cytosol | 5.4.2.1, 5.4.2.11, 5.4.2.12 | 1154906.3.1666_33.peg | -
Fructose-Bisphosphatase | D-Fructose 1,6-bisphosphate + H2O -> D-Fructose 6-phosphate + phosphate | cytosol | 3.1.3.11 | 1154906.3.1012_9.peg | -
Glucose-6-Phosphate Isomerase | D-Glucose 6-phosphate <-> D-Fructose 6-phosphate | cytosol | 5.3.1.9 | 1154906.3.193_27.peg | -
Phosphoglucomutase | D-Glucose 1-phosphate <-> D-Glucose 6-phosphate | cytosol | 5.4.2.2, 5.4.2.5, 5.4.2.8 | WP_000222544.1 or SAG0315_RS116265 or WP_001106852.1 | -
Salicin 6 phosphate glucohydrolase | H2O + Salicin 6-phosphate -> 2-(Hydroxymethyl)phenol + beta-D-glucose 6-phosphate | cytosol | 3.2.1.86 | (WP_000989485.1 or WP_000215675.1 or SAG0315_RS112535 or SAG0315_RS116095) or (SAG0315_RS112535 or SAG0315_RS116095 or WP_000989485.1 or WP_000215675.1) | -
Arbutin 6-phosphate glucohydrolase | Arbutin 6-phosphate + H2O -> D-Glucose 6-phosphate + Hydroquinone | cytosol | 3.2.1.86 | SAG0315_RS116095 or SAG0315_RS112535 or WP_000989485.1 or WP_000215675.1 | -
Arbutin 6-phosphate glucohydrolase | Arbutin 6-phosphate + H2O -> beta-D-glucose 6-phosphate + Hydroquinone | cytosol | 3.2.1.86 | (SAG0315_RS116095 or SAG0315_RS112535 or WP_000989485.1 or WP_000215675.1) or (SAG0315_RS116095 or SAG0315_RS112535 or WP_000989485.1 or WP_000215675.1) | -
alcohol dehydrogenase (ethanol) | Ethanol + NAD+ <-> Acetaldehyde + H+ + NADH | cytosol | 1.1.1.1, 1.1.1.71 | (SAG0315_RS110870 or QOR44_RS07990 or SAG0315_RS110875) or (SAG0315_RS110870 or QOR44_RS07990 or SAG0315_RS110875) | -
Aldehyde Dehydrogenase (Acetaldehyde, NAD) | Acetaldehyde + H2O + NAD+ -> Acetate + 2 H+ + NADH | cytosol | 1.2.1.3, 1.2.1.5 | WP_000323650.1 | -
Acetyl Coenzyme A Synthetase | Acetate + ATP + CoA -> Acetyl-CoA + AMP + Diphosphate | cytosol | 6.2.1.1 | - | -
pyruvate dehydrogenase (dihydrolipoamide) reversible | S-Acetyldihydrolipoamide + CoA <-> Acetyl-CoA + dihydrolipoamide | cytosol | 2.3.1.12 | SAG0315_RS112960 | -
pyruvate dehydrogenase (dihydrolipoamide dehydrogenase) | dihydrolipoamide + NAD+ -> H+ + lipoamide + NADH | cytosol | 1.8.1.4 | SAG0315_RS112965 or SAG0315_RS120120 | -
aldehyde dehydrogenase D glyceraldehyde NAD | D-Glyceraldehyde + H2O + NAD+ -> D-glycerate + 2 H+ + NADH | cytosol | - | WP_000323650.1 | -
6-phospho-beta-glucosidase | 6-Phospho-beta-D-glucosyl-(1,4)-D-glucose + H2O -> D-Glucose 6-phosphate + D-glucose | cytosol | 3.2.1.86 | (WP_000215675.1 or WP_000989485.1 or SAG0315_RS116095 or SAG0315_RS112535) or (SAG0315_RS116095 or SAG0315_RS112535 or WP_000215675.1 or WP_000989485.1) | -
aldose 1-epimerase (glucose), reversible | beta D-glucose <-> D-glucose | cytosol | 5.1.3.3 | SAG0315_RS115115 or WP_000119700.1 or SAG0315_RS115120 | -
Hexokinase (D-Glucose:ATP) | ATP + D-glucose -> ADP + D-Glucose 6-phosphate + H+ | cytosol | 2.7.1.1, 2.7.1.2 | SAG0315_RS115300 or WP_000038546.1 | -
Enolase | D-Glycerate 2-phosphate <-> H2O + Phosphoenolpyruvate | cytosol | 4.2.1.11 | 1154906.3.380_3.peg | -
Pyruvate Kinase | ADP + H+ + Phosphoenolpyruvate -> ATP + Pyruvate | cytosol | 2.7.1.40 | 1154906.3.1518_36.peg | -
L-Lactate Dehydrogenase | L-lactate + NAD+ <-> H+ + NADH + Pyruvate | cytosol | 1.1.1.27 | (QOR44_RS04470 or SAG0315_RS114945 or WP_000197055.1 or SAG0315_RS113205) or (SAG0315_RS113205 or WP_000197055.1 or QOR44_RS04470 or SAG0315_RS114945) | -
Pyruvate,phosphate dikinase. | ATP + phosphate + Pyruvate -> AMP + H+ + Phosphoenolpyruvate + Diphosphate | cytosol | 2.7.9.1 | WP_000448264.1 or SAG0315_RS117830 | -
fructose-1-phosphate kinase | ATP + D-Fructose 1-phosphate -> ADP + D-Fructose 1,6-bisphosphate + H+ | cytosol | 2.7.1.56 | (WP_000640758.1 or SAG0315_RS118930) and (SAG0315_RS113540 or WP_000604245.1) | -
glucose-1-phosphate adenylyltransferase | ATP + D-Glucose 1-phosphate + H+ -> ADP alpha-D-glucoside(2-) + Diphosphate | cytosol | 2.7.7.27 | (WP_000787293.1 or SAG0315_RS112830) and SAG0315_RS112835 | -
ATPD-glucose 6-phosphotransferase | ATP + beta D-glucose -> ADP + beta-D-glucose 6-phosphate + H+ | cytosol | 2.7.1.1 | SAG0315_RS115300 or WP_000038546.1 | -
Phosphofructokinase | ATP + D-Tagatose 6-phosphate -> ADP + H+ + D-Tagatose 1,6-biphosphate | cytosol | 2.7.1.11 | ((SAG0315_RS118930 or WP_000640758.1) and (WP_000604245.1 or SAG0315_RS113540)) or SAG0315_RS113120 or SAG0315_RS113745 | -

Genes: SAG0315_RS116095, SAG0315_RS112535, WP_000215675.1, WP_000989485.1, SAG0315_RS110870, QOR44_RS07990, SAG0315_RS110875, WP_000323650.1, SAG0315_RS112685, 1154906.3.380_3.peg, 1154906.3.1133_5.peg, 1154906.3.1012_9.peg, WP_000640758.1, SAG0315_RS118930, SAG0315_RS113540, WP_000604245.1, QOR44_RS02235, SAG0315_RS119530, SAG0315_RS115115, WP_000119700.1, SAG0315_RS115120, 1154906.3.1609_12.peg, WP_000787293.1, SAG0315_RS112830, SAG0315_RS112835, SAG0315_RS115300, WP_000038546.1, QOR44_RS04470, SAG0315_RS114945, WP_000197055.1, SAG0315_RS113205, SAG0315_RS112960, SAG0315_RS112965, SAG0315_RS120120, 1154906.3.1519_22.peg, SAG0315_RS113120, SAG0315_RS113745, 1154906.3.193_27.peg, 1154906.3.1324_30.peg, 1154906.3.1666_33.peg, WP_000222544.1, SAG0315_RS116265, WP_001106852.1, WP_000448264.1, SAG0315_RS117830, 1154906.3.1518_36.peg, 1154906.3.1667_45.peg